Phenylalanine metabolism in Homo sapiens
Subsystem of platelet (rlecover007/CHEME7700_FinalProject), a genome-scale metabolic model of Homo sapiens. It holds 6 reactions and 9 genes.

- H+ + L-Phenylalanine -> CO2 + Phenethylamine in the cytoplasm. L-Phenylalanine carboxy-lyase (EC 4.1.1.28, 4.1.1.53), encoded by DDC.
- H2O + O2 + Phenethylamine -> Hydrogen peroxide + Ammonium + Phenylacetaldehyde in the cytoplasm. Phenethylamine oxidase (EC 1.4.3.21, 1.4.3.22, 1.4.3.4), encoded by (AOC2) or (MAOA) or (AOC1) or (MAOB) or (AOC2).
- H2O + NAD+ + Phenylacetaldehyde -> 2 H+ + NADH + Phenylacetic acid in the cytoplasm. aldehyde dehydrogenase (phenylacetaldehyde, NAD), encoded by (ALDH3B2) or (ALDH3A1) or (ALDH3B1) or (ALDH1A3).
- ATP + CoA + Phenylacetic acid -> AMP + Phenylacetyl-CoA + Diphosphate in the cytoplasm. phenylacetate-CoA ligase (EC 6.2.1.30), no gene assigned.
- L-Glutamine + Phenylacetyl-CoA -> CoA + alpha-N-Phenylacetyl-L-glutamine in the cytoplasm. Phenylacetyl-CoA:L-glutamine alpha-N-phenylacetyltransferase (EC 2.3.1.14), no gene assigned.
- H2O + NADP+ + Phenylacetaldehyde -> 2 H+ + NADPH + Phenylacetic acid in the cytoplasm. aldehyde dehydrogenase (phenylacetaldehyde, NADP), encoded by (ALDH3B2) or (ALDH3A1) or (ALDH3B1) or (ALDH1A3).